One subsystem of bin_017 (David-Lee86/min-com-choc), a genome-scale metabolic model of an organism or community that the file does not name: 12 reactions and 5 genes.

1. Acyl-[acyl-carrier-protein]:malonyl-[acyl-carrier-protein]
   an acetyl-[acp] + a malonyl-[acp] + H+ -> a soluble [acyl-carrier protein] + an acetoacetyl-[acp] + CO2  (cytosol)
   Genes: bin_017_contig6_115930_117216_-

2. acetoacetyl-[acyl-carrier protein] reductase
   an acetoacetyl-[acp] + NADPH + H+ -> a (3R)-3-hydroxybutanoyl-[acp] + NADP+  (cytosol)
   Genes: (bin_017_contig2_308434_309165_-) or (bin_017_contig6_117813_118553_-)

3. (3R)-3-hydroxybutanoyl-[acyl-carrier-protein] hydratase
   a (3R)-3-hydroxybutanoyl-[acp] -> H2O + a (2E)-but-2-enoyl-[acp]  (cytosol)
   Genes: bin_017_contig6_347216_347725_-

4. crotonyl-[acyl-carrier protein] reductase (NADP)
   a (2E)-but-2-enoyl-[acp] + NADPH + H+ -> a butanoyl-[acp] + NADP+  (cytosol)
   Genes: bin_017_contig6_175933_176784_-

5. 3-oxo-hexanoyl-[acyl-carrier protein] synthase
   a butanoyl-[acp] + a malonyl-[acp] + H+ -> a 3-oxohexanoyl-[acp] + CO2 + a soluble [acyl-carrier protein]  (cytosol)
   Genes: bin_017_contig6_115930_117216_-

6. 3-hydroxyhexanoyl-[acyl-carrier protein] reductase
   a 3-oxohexanoyl-[acp] + NADPH + H+ -> a (3R)-3-hydroxyhexanoyl-[acp] + NADP+  (cytosol)
   Genes: (bin_017_contig2_308434_309165_-) or (bin_017_contig6_117813_118553_-)

7. (3R)-3-Hydroxybutanoyl-[acyl-carrier-protein] hydro-lyase
   a (3R)-3-hydroxyhexanoyl-[acp] -> a (2E)-hex-2-enoyl-[acp] + H2O  (cytosol)
   Genes: bin_017_contig6_347216_347725_-

8. trans hex-2-enoyl-[acp] reductase
   a (2E)-hex-2-enoyl-[acp] + NADPH + H+ -> a hexanoyl-[acp] + NADP+  (cytosol)
   Genes: bin_017_contig6_175933_176784_-

9. 3-oxo-octanoyl-[acyl-carrier protein] synthase
   a hexanoyl-[acp] + a malonyl-[acp] + H+ -> a 3-oxooctanoyl-[acp] + CO2 + a soluble [acyl-carrier protein]  (cytosol)
   Genes: bin_017_contig6_115930_117216_-

10. 3-oxo-octanoyl-[acyl-carrier protein] reductase
   a 3-oxooctanoyl-[acp] + NADPH + H+ -> a (3R)-3-hydroxyoctanoyl-[acp] + NADP+  (cytosol)
   Genes: (bin_017_contig2_308434_309165_-) or (bin_017_contig6_117813_118553_-)

11. (3R)-3-hydroxyoctanoyl-[acyl-carrier protein] hydro-lyase (oct-2-enoyl-[acyl-carrier protein]-forming)
   a (3R)-3-hydroxyoctanoyl-[acp] -> a (2E)-oct-2-enoyl-[acp] + H2O  (cytosol)
   Genes: bin_017_contig6_347216_347725_-

12. trans oct-2-enoyl-[acyl-carrier protein] reductase
   a (2E)-oct-2-enoyl-[acp] + NADPH + H+ -> an octanoyl-[acp] + NADP+  (cytosol)
   Genes: bin_017_contig6_175933_176784_-

Subsystem: octanoyl-[acyl-carrier protein] biosynthesis (mitochondria, yeast)